output_orthofinder_from_IAI1 (PaulineGHG/aucomana): superpathway of glyoxylate cycle and fatty acid degradation
Organism: an organism or community that the file does not name
4 reactions and 10 genes.

reaction | equation | compartment | EC | gene rule | PMID
FUMHYDR-RXN: fumarate hydratase (fumarase C),aerobic Class II | (S)-malate <=> H2O + fumarate | cytosol | - | (LF82_0776) or (LF82_0777) or (LF82_0778) | -
RXN-14971: fumarate reductase (anaerobic) | an electron-transfer quinone + succinate <=> an electron-transfer quinol + fumarate | cytosol | - | (LF82_0733) or (LF82_0732) or (LF82_2098) or (LF82_2097) | -
MALATE-DEH-RXN: malate dehydrogenase, NAD(P)-binding | (S)-malate + NAD+ <=> oxaloacetate + NADH + H+ | cytosol | - | (LF82_1284) or (LF82_1254) | -
PEPCARBOXYKIN-RXN: phosphoenolpyruvate carboxykinase | oxaloacetate + ATP => phosphoenolpyruvate + ADP + CO2 | cytosol | - | LF82_1601 | -